Lactobacillus parabuchneri strain FAM23163 (Tjmoutinho/Lactobacillus): Pentose and glucuronate interconversions
Organism: Lentilactobacillus parabuchneri
14 reactions and 21 genes.
The model file names no subsystems; reactions are grouped by the subsystem or pathway that their identifiers have in BiGG, VMH, KEGG or MetaCyc, so a group may be only a fragment of its pathway.

- ATP + D-Ribulose <=> ADP + H+ + D-Ribulose5-phosphate in the cytosol. ATP:D-ribulose 5-phosphotransferase (EC 2.7.1.16, 2.7.1.47), encoded by 152331_._29_._peg_._374 or 152331_._29_._peg_._283.
- Xylose <=> D-Lyxulose in the cytosol. D-xylose aldose-ketose-isomerase (EC 5.3.1.5), encoded by 152331_._29_._peg_._988.
- ATP + D-Lyxulose <=> ADP + H+ + D-Xylulose5-phosphate in the cytosol. ATP:D-xylulose 5-phosphotransferase (EC 2.7.1.17), encoded by 152331_._29_._peg_._422.
- L-ribulose-5-phosphate <=> D-Xylulose5-phosphate in the cytosol. L-ribulose-5-phosphate 4-epimerase (EC 5.1.3.4), encoded by 152331_._29_._peg_._373.
- UTP + Glucose-1-phosphate <=> PPi + UDP-glucose in the cytosol. UTP:alpha-D-glucose-1-phosphate uridylyltransferase (EC 2.7.7.9), encoded by 152331_._29_._peg_._1839.
- D-Galacturonate <=> D-Tagaturonate in the cytosol. D-Galacturonate aldose-ketose-isomerase (EC 5.3.1.12), encoded by 152331_._29_._peg_._1124 or 152331_._29_._peg_._810.
- NAD + D-Mannonate <=> NADH + H+ + D-Fructuronate in the cytosol. D-Mannonate:NAD+ 5-oxidoreductase (EC 1.1.1.57), encoded by 152331_._29_._peg_._1123.
- Glucuronate <=> D-Fructuronate in the cytosol. D-glucuronate aldose-ketose-isomerase (EC 5.3.1.12), encoded by 152331_._29_._peg_._1124 or 152331_._29_._peg_._810.
- NADP + L-Lyxitol <=> NADPH + H+ + L-Arabinose in the cytosol. L-Arabitol:NADP+ 1-oxidoreductase (EC 1.1.1.21), encoded by 152331_._29_._peg_._1074 or 152331_._29_._peg_._1134 or 152331_._29_._peg_._286 or 152331_._29_._peg_._383.
- L-Arabinose <=> L-Ribulose in the cytosol. L-Arabinose aldose-ketose-isomerase (EC 5.3.1.4), encoded by 152331_._29_._peg_._1132.
- ATP + L-Ribulose <=> ADP + H+ + L-ribulose-5-phosphate in the cytosol. ATP:L-ribulose 5-phosphotransferase (EC 2.7.1.16), encoded by 152331_._29_._peg_._374.
- D-Mannonate => H2O + 2-keto-3-deoxygluconate in the cytosol. D-mannonate hydro-lyase (EC 4.2.1.8), encoded by 152331_._29_._peg_._138 or 152331_._29_._peg_._165.
- NAD + 2-keto-3-deoxygluconate <=> NADH + H+ + 2,5-Diketo-3-deoxy-D-gluconate in the cytosol. 2-Dehydro-3-deoxy-D-gluconate:NAD+ 5-oxidoreductase (EC 1.1.1.125, 1.1.1.127), encoded by (152331_._29_._peg_._1165 or 152331_._29_._peg_._806 or 152331_._29_._peg_._821) or (152331_._29_._peg_._1165 or 152331_._29_._peg_._806 or 152331_._29_._peg_._821).
- L-Xylulose 1-phosphate <=> Glycerone-phosphate + Glycolaldehyde in the cytosol. L-xylulose 1-phosphate glycolaldehyde-lyase (glycerone-phosphate-forming) (EC 4.1.2.19), encoded by 152331_._29_._peg_._1088 or 152331_._29_._peg_._1256.

Genes: 152331_._29_._peg_._422, 152331_._29_._peg_._373, 152331_._29_._peg_._374, 152331_._29_._peg_._283, 152331_._29_._peg_._1132, 152331_._29_._peg_._988, 152331_._29_._peg_._1839, 152331_._29_._peg_._1165, 152331_._29_._peg_._806, 152331_._29_._peg_._821, 152331_._29_._peg_._1124, 152331_._29_._peg_._810, 152331_._29_._peg_._1123, 152331_._29_._peg_._1074, 152331_._29_._peg_._1134, 152331_._29_._peg_._286, 152331_._29_._peg_._383, 152331_._29_._peg_._138, 152331_._29_._peg_._165, 152331_._29_._peg_._1088, 152331_._29_._peg_._1256